One subsystem of bin14.fa_assembly.RAST.mdl (vicru93/Community-scale-metabolic-modelling-in-AD), a genome-scale metabolic model of an organism or community that the file does not name: 56 reactions and 11 genes.
The model file names no subsystems; reactions are grouped by the subsystem or pathway that their identifiers have in BiGG, VMH, KEGG or MetaCyc, so a group may be only a fragment of its pathway.

1. Lysophospholipase L1 (2-acylglycerophosphoethanolamine, n-C16:1) (periplasm), EC 3.1.1.5
   H2O + 1-Acyl-sn-glycero-3-phosphoethanolamine hexadec-9-enoyl <-> H+ + Glycerophosphoethanolamine + hexadecenoate  (cytosol)
   Genes: bin14.fa_assembly.RAST.CDS.1143

2. Lysophospholipase L2 (2-acylglycerophosphoethanolamine, n-C12:0), EC 3.1.1.5
   H2O + 2-Acyl-sn-glycero-3-phosphoethanolamine dodecanoyl <-> H+ + Glycerophosphoethanolamine + ddca  (cytosol)
   Genes: bin14.fa_assembly.RAST.CDS.1143

3. Lysophospholipase L1 (2-acylglycerophosphoethanolamine, n-C18:1) (periplasm), EC 3.1.1.5
   H2O + L-2-Lysophosphatidylethanolamine <-> H+ + Glycerophosphoethanolamine + octadecenoate  (cytosol)
   Genes: bin14.fa_assembly.RAST.CDS.1143

4. Lysophospholipase L2 (2-acylglycerophosphoethanolamine, n-C16:0), EC 3.1.1.5
   H2O + 2-Acyl-sn-glycero-3-phosphoethanolamine (n-C16:0) <-> H+ + Palmitate + Glycerophosphoethanolamine  (cytosol)
   Genes: bin14.fa_assembly.RAST.CDS.1143

5. Lysophospholipase L1 (2-acylglycerophosphotidate, n-C16:0) (periplasm), EC 3.1.1.5
   H2O + 1-hexadecanoyl-sn-glycerol 3-phosphate <-> 2 H+ + Glycerol-3-phosphate + Palmitate  (cytosol)
   Genes: bin14.fa_assembly.RAST.CDS.1143

6. Lysophospholipase L2 (2-acylglycerophosphotidate, n-C12:0), EC 3.1.1.5
   H2O + 2-dodecanoyl-sn-glycerol 3-phosphate <-> 2 H+ + Glycerol-3-phosphate + ddca  (cytosol)
   Genes: bin14.fa_assembly.RAST.CDS.1143

7. Lysophospholipase L1 (2-acylglycerophosphotidate, n-C12:0) (periplasm), EC 3.1.1.5
   H2O + 1-dodecanoyl-sn-glycerol 3-phosphate <-> H+ + Glycerol-3-phosphate + ddca  (cytosol)
   Genes: bin14.fa_assembly.RAST.CDS.1143

8. Lysophospholipase L2 (2-acylglycerophosphotidate, n-C18:1), EC 3.1.1.5
   H2O + 2-octadec-11-enoyl-sn-glycerol 3-phosphate <-> 2 H+ + Glycerol-3-phosphate + octadecenoate  (cytosol)
   Genes: bin14.fa_assembly.RAST.CDS.1143

9. Lysophospholipase L1 (2-acylglycerophosphotidate, n-C18:1) (periplasm), EC 3.1.1.5
   H2O + 1-octadec-11-enoyl-sn-glycerol 3-phosphate <-> 2 H+ + Glycerol-3-phosphate + octadecenoate  (cytosol)
   Genes: bin14.fa_assembly.RAST.CDS.1143

10. Lysophospholipase L2 (2-acylglycerophosphotidate, n-C18:0), EC 3.1.1.5
   H2O + 2-octadecanoyl-sn-glycerol 3-phosphate <-> 2 H+ + Glycerol-3-phosphate + ocdca  (cytosol)
   Genes: bin14.fa_assembly.RAST.CDS.1143

11. Lysophospholipase L1 (2-acylglycerophosphotidate, n-C18:0) (periplasm), EC 3.1.1.5
   H2O + 1-octadecanoyl-sn-glycerol 3-phosphate <-> H+ + Glycerol-3-phosphate + ocdca  (cytosol)
   Genes: bin14.fa_assembly.RAST.CDS.1143

12. Lysophospholipase L2 (2-acylglycerophosphotidate, n-C16:1), EC 3.1.1.5
   H2O + 2-hexadec-9-enoyl-sn-glycerol 3-phosphate <-> 2 H+ + Glycerol-3-phosphate + hexadecenoate  (cytosol)
   Genes: bin14.fa_assembly.RAST.CDS.1143

13. glycerol-3-phosphate acyltransferase (C12:0), EC 2.3.1.15
   Glycerol-3-phosphate + Dodecanoyl-ACP -> ACP + 1-dodecanoyl-sn-glycerol 3-phosphate  (cytosol)
   Genes: bin14.fa_assembly.RAST.CDS.571 and bin14.fa_assembly.RAST.CDS.571_mRNA

14. Lysophospholipase L2 (2-acylglycerophosphotidate, n-C16:0), EC 3.1.1.5
   H2O + 2-hexadecanoyl-sn-glycerol 3-phosphate <-> 2 H+ + Glycerol-3-phosphate + Palmitate  (cytosol)
   Genes: bin14.fa_assembly.RAST.CDS.1143

15. Lysophospholipase L2 (2-acylglycerophosphotidate, n-C14:0), EC 3.1.1.5
   H2O + 2-tetradecanoyl-sn-glycerol 3-phosphate <-> 2 H+ + Glycerol-3-phosphate + Myristic acid  (cytosol)
   Genes: bin14.fa_assembly.RAST.CDS.1143

16. glycerol-3-phosphate acyltransferase (C14:1), EC 2.3.1.15
   2 H+ + Glycerol-3-phosphate + Tetradecenoyl-ACP -> ACP + 1-tetradec-7-enoyl-sn-glycerol 3-phosphate  (cytosol)
   Genes: bin14.fa_assembly.RAST.CDS.571 and bin14.fa_assembly.RAST.CDS.571_mRNA

17. Lysophospholipase L1 (2-acylglycerophosphotidate, n-C14:1) (periplasm), EC 3.1.1.5
   H2O + 1-tetradec-7-enoyl-sn-glycerol 3-phosphate -> 2 H+ + Glycerol-3-phosphate + tetradecenoate  (cytosol)
   Genes: bin14.fa_assembly.RAST.CDS.1143

18. glycerol-3-phosphate acyltransferase (C16:0), EC 2.3.1.15
   2 H+ + Glycerol-3-phosphate + Palmitoyl-ACP -> ACP + 1-hexadecanoyl-sn-glycerol 3-phosphate  (cytosol)
   Genes: bin14.fa_assembly.RAST.CDS.571 and bin14.fa_assembly.RAST.CDS.571_mRNA

19. Lysophospholipase L1 (2-acylglycerophosphotidate, n-C16:1) (periplasm), EC 3.1.1.5
   H2O + 1-hexadec-9-enoyl-sn-glycerol 3-phosphate <-> 2 H+ + Glycerol-3-phosphate + hexadecenoate  (cytosol)
   Genes: bin14.fa_assembly.RAST.CDS.1143

20. Lysophospholipase L1 (2-acylglycerophosphotidate, n-C14:0) (periplasm), EC 3.1.1.5
   H2O + 1-tetradecanoyl-sn-glycerol 3-phosphate <-> H+ + Glycerol-3-phosphate + Myristic acid  (cytosol)
   Genes: bin14.fa_assembly.RAST.CDS.1143

21. glycerol-3-phosphate acyltransferase (C18:0), EC 2.3.1.15
   Octadecanoyl-ACP + H+ + Glycerol-3-phosphate -> ACP + 1-octadecanoyl-sn-glycerol 3-phosphate  (cytosol)

22. 1-octadecanoyl-sn-glycerol 3-phosphate O-acyltransferase (n-C18:0), EC 2.3.1.51
   2 H+ + Octadecanoyl-ACP + 1-octadecanoyl-sn-glycerol 3-phosphate -> ACP + 1,2-dioctadecanoyl-sn-glycerol 3-phosphate  (cytosol)

23. CDP-diacylglycerol synthetase (n-C18:0), EC 2.7.7.41
   1,2-dioctadecanoyl-sn-glycerol 3-phosphate + CTP -> CDP-1,2-dioctadecanoylglycerol + PPi + H+  (cytosol)

24. Phosphatidylserine syntase (n-C18:0), EC 2.7.8.8
   L-Serine + CDP-1,2-dioctadecanoylglycerol -> CMP + 2 H+ + phosphatidylserine dioctadecanoyl  (cytosol)

25. Phosphatidylserine decarboxylase (n-C18:0), EC 4.1.1.65
   phosphatidylserine dioctadecanoyl + 2 H+ -> CO2 + phosphatidylethanolamine dioctadecanoyl  (cytosol)

26. cardiolipin hydrolase (periplasm, n-C18:0)
   1,2-dioctadecanoyl-sn-glycerol 3-phosphate + Phosphatidylglycerol dioctadecanoyl -> cardiolipin tetraoctadecanoyl + H2O  (cytosol)

27. cardiolipin synthase (periplasmic, n-C18:0)
   Glycerol + cardiolipin tetraoctadecanoyl -> 2 Phosphatidylglycerol dioctadecanoyl  (cytosol)

28. Lysophospholipase L2 (2-acylglycerophosphoethanolamine, n-C14:0), EC 3.1.1.5
   H2O + 2-Acyl-sn-glycero-3-phosphoethanolamine tetradecanoyl <-> H+ + Glycerophosphoethanolamine + Myristic acid  (cytosol)
   Genes: bin14.fa_assembly.RAST.CDS.1143

29. Lysophospholipase L2 (2-acylglycerophosphoethanolamine, n-C18:1), EC 3.1.1.5
   H2O + 2-Acyl-sn-glycero-3-phosphoethanolamine octadec-11-enoyl <-> H+ + Glycerophosphoethanolamine + octadecenoate  (cytosol)
   Genes: bin14.fa_assembly.RAST.CDS.1143

30. Lysophospholipase L2 (2-acylglycerophosphoethanolamine, n-C18:0), EC 3.1.1.5
   H2O + 2-Acyl-sn-glycero-3-phosphoethanolamine (n-C18:0) <-> H+ + Glycerophosphoethanolamine + ocdca  (cytosol)
   Genes: bin14.fa_assembly.RAST.CDS.1143

31. Lysophospholipase L1 (2-acylglycerophosphoethanolamine, n-C14:0) (periplasm), EC 3.1.1.5
   H2O + 1-Acyl-sn-glycero-3-phosphoethanolamine tetradecanoyl <-> H+ + Glycerophosphoethanolamine + Myristic acid  (cytosol)
   Genes: bin14.fa_assembly.RAST.CDS.1143

32. Lysophospholipase L1 (2-acylglycerophosphoethanolamine, n-C12:0) (periplasm), EC 3.1.1.5
   H2O + 1-Acyl-sn-glycero-3-phosphoethanolamine dodecanoyl <-> H+ + Glycerophosphoethanolamine + ddca  (cytosol)
   Genes: bin14.fa_assembly.RAST.CDS.1143

33. Lysophospholipase L1 (2-acylglycerophosphoethanolamine, n-C16:0) (periplasm), EC 3.1.1.5
   H2O + 1-Acyl-sn-glycero-3-phosphoethanolamine hexadecanoyl <-> H+ + Palmitate + Glycerophosphoethanolamine  (cytosol)
   Genes: bin14.fa_assembly.RAST.CDS.1143

34. Lysophospholipase L1 (2-acylglycerophosphoglycerol, n-C16:0) (periplasm), EC 3.1.1.5
   H2O + 1-Acyl-sn-glycero-3-phosphoglycerol hexadecanoyl <-> H+ + Palmitate + Glycerophosphoglycerol  (cytosol)
   Genes: bin14.fa_assembly.RAST.CDS.1143

35. Lysophospholipase L2 (2-acylglycerophosphoglycerol, n-C16:0), EC 3.1.1.5
   H2O + 2-Acyl-sn-glycero-3-phosphoglycerol hexadecanoyl <-> H+ + Palmitate + Glycerophosphoglycerol  (cytosol)
   Genes: bin14.fa_assembly.RAST.CDS.1143

36. Lysophospholipase L1 (2-acylglycerophosphoglycerol, n-C16:1) (periplasm), EC 3.1.1.5
   H2O + 1-Acyl-sn-glycero-3-phosphoglycerol hexadec-9-enoyl <-> H+ + Glycerophosphoglycerol + hexadecenoate  (cytosol)
   Genes: bin14.fa_assembly.RAST.CDS.1143

37. Lysophospholipase L2 (2-acylglycerophosphoglycerol, n-C12:0), EC 3.1.1.5
   H2O + 2-Acyl-sn-glycero-3-phosphoglycerol dodecanoyl <-> H+ + ddca + Glycerophosphoglycerol  (cytosol)
   Genes: bin14.fa_assembly.RAST.CDS.1143

38. Lysophospholipase L1 (2-acylglycerophosphoglycerol, n-C12:0) (periplasm), EC 3.1.1.5
   H2O + 1-Acyl-sn-glycero-3-phosphoglycerol dodecanoyl <-> H+ + ddca + Glycerophosphoglycerol  (cytosol)
   Genes: bin14.fa_assembly.RAST.CDS.1143

39. Lysophospholipase L1 (2-acylglycerophosphoglycerol, n-C18:0) (periplasm), EC 3.1.1.5
   H2O + 1-Acyl-sn-glycero-3-phosphoglycerol octadecanoyl <-> H+ + ocdca + Glycerophosphoglycerol  (cytosol)
   Genes: bin14.fa_assembly.RAST.CDS.1143

40. Lysophospholipase L2 (2-acylglycerophosphoglycerol, n-C18:0), EC 3.1.1.5
   H2O + 2-Acyl-sn-glycero-3-phosphoglycerol octadecanoyl <-> H+ + ocdca + Glycerophosphoglycerol  (cytosol)
   Genes: bin14.fa_assembly.RAST.CDS.1143

41. Lysophospholipase L1 (2-acylglycerophosphoglycerol, n-C14:1) (periplasm), EC 3.1.1.5
   H2O + 1-Acyl-sn-glycero-3-phosphoglycerol tetradec-7-enoyl <-> H+ + Glycerophosphoglycerol + tetradecenoate  (cytosol)
   Genes: bin14.fa_assembly.RAST.CDS.1143

42. Lysophospholipase L2 (2-acylglycerophosphoglycerol, n-C14:0), EC 3.1.1.5
   H2O + 2-Acyl-sn-glycero-3-phosphoglycerol tetradecanoyl <-> H+ + Glycerophosphoglycerol + Myristic acid  (cytosol)
   Genes: bin14.fa_assembly.RAST.CDS.1143

43. Lysophospholipase L2 (2-acylglycerophosphoglycerol, n-C18:1), EC 3.1.1.5
   H2O + 2-Acyl-sn-glycero-3-phosphoglycerol octadec-11-enoyl <-> H+ + Glycerophosphoglycerol + octadecenoate  (cytosol)
   Genes: bin14.fa_assembly.RAST.CDS.1143

44. Lysophospholipase L1 (2-acylglycerophosphoglycerol, n-C14:0) (periplasm), EC 3.1.1.5
   H2O + 1-Acyl-sn-glycero-3-phosphoglycerol tetradecanoyl <-> H+ + Glycerophosphoglycerol + Myristic acid  (cytosol)
   Genes: bin14.fa_assembly.RAST.CDS.1143

45. Lysophospholipase L1 (2-acylglycerophosphoglycerol, n-C18:1) (periplasm), EC 3.1.1.5
   H2O + 1-Acyl-sn-glycero-3-phosphoglycerol octadec-11-enoyl <-> H+ + Glycerophosphoglycerol + octadecenoate  (cytosol)
   Genes: bin14.fa_assembly.RAST.CDS.1143

46. Lysophospholipase L2 (2-acylglycerophosphoglycerol, n-C16:1), EC 3.1.1.5
   H2O + 2-Acyl-sn-glycero-3-phosphoglycerol hexadec-9-enoyl <-> H+ + Glycerophosphoglycerol + hexadecenoate  (cytosol)
   Genes: bin14.fa_assembly.RAST.CDS.1143

47. Lysophospholipase L2 (2-acylglycerophosphoethanolamine, n-C16:1), EC 3.1.1.5
   H2O + 2-Acyl-sn-glycero-3-phosphoethanolamine hexadec-9-enoyl <-> H+ + Glycerophosphoethanolamine + hexadecenoate  (cytosol)
   Genes: bin14.fa_assembly.RAST.CDS.1143

48. Lysophospholipase L1 (2-acylglycerophosphoethanolamine, n-C14:1) (periplasm), EC 3.1.1.5
   H2O + 1-Acyl-sn-glycero-3-phosphoethanolamine tetradec-7-enoyl <-> H+ + Glycerophosphoethanolamine + tetradecenoate  (cytosol)
   Genes: bin14.fa_assembly.RAST.CDS.1143

49. 1-tetradecanoyl-sn-glycerol 3-phosphate O-acyltransferase (n-C14:0), EC 2.3.1.51
   H+ + Myristoyl-ACP + 1-tetradecanoyl-sn-glycerol 3-phosphate -> ACP + 1,2-ditetradecanoyl-sn-glycerol 3-phosphate  (cytosol)
   Genes: bin14.fa_assembly.RAST.CDS.425 and bin14.fa_assembly.RAST.CDS.425_mRNA and bin14.fa_assembly.RAST.CDS.153_mRNA and bin14.fa_assembly.RAST.CDS.153

50. ethanolamine ammonia-lyase (acetaldehyde-forming), EC 4.3.1.7
   Aminoethanol -> NH3 + Acetaldehyde  (cytosol)
   Genes: bin14.fa_assembly.RAST.CDS.1484 and bin14.fa_assembly.RAST.CDS.1484_mRNA

51. Lysophospholipase L2 (2-acylglycerophosphoglycerol, n-C14:1), EC 3.1.1.5
   H2O + 2-Acyl-sn-glycero-3-phosphoglycerol tetradec-7-enoyl -> H+ + Glycerophosphoglycerol + tetradecenoate  (cytosol)
   Genes: bin14.fa_assembly.RAST.CDS.1143

52. 1-octadec-7-enoyl-sn-glycerol 3-phosphate O-acyltransferase (n-C18:1), EC 2.3.1.51
   H+ + Octadecenoyl-ACP + 1-octadec-11-enoyl-sn-glycerol 3-phosphate -> ACP + 1,2-dioctadec-11-enoyl-sn-glycerol 3-phosphate  (cytosol)
   Genes: bin14.fa_assembly.RAST.CDS.425 and bin14.fa_assembly.RAST.CDS.425_mRNA and bin14.fa_assembly.RAST.CDS.153_mRNA and bin14.fa_assembly.RAST.CDS.153

53. Lysophospholipase L2 (2-acylglycerophosphoethanolamine, n-C14:1), EC 3.1.1.5
   H2O + 2-Acyl-sn-glycero-3-phosphoethanolamine tetradec-7-enoyl -> H+ + Glycerophosphoethanolamine + tetradecenoate  (cytosol)
   Genes: bin14.fa_assembly.RAST.CDS.1143

54. Lysophospholipase L1 (2-acylglycerophosphoethanolamine, n-C18:0) (periplasm), EC 3.1.1.5
   H2O + H+ + L-2-Lysophosphatidylethanolamine -> Glycerophosphoethanolamine + ocdca  (cytosol)
   Genes: bin14.fa_assembly.RAST.CDS.1143

55. Lysophospholipase L2 (2-acylglycerophosphotidate, n-C14:1), EC 3.1.1.5
   H2O + 2-tetradec-7-enoyl-sn-glycerol 3-phosphate -> 2 H+ + Glycerol-3-phosphate + tetradecenoate  (cytosol)
   Genes: bin14.fa_assembly.RAST.CDS.1143

56. aldose reductase (acetol)
   NADH + H+ + Acetol <-> NAD + (R)-1,2-Propanediol  (cytosol)
   Genes: bin14.fa_assembly.RAST.CDS.1199 and bin14.fa_assembly.RAST.CDS.1199_mRNA

Subsystem: Glycerophospholipid metabolism